B_ovatus (behzadk/ParaGEM): Valine, leucine, and isoleucine metabolism
Organism: an organism or community that the file does not name
15 reactions and 12 genes.
The model file names no subsystems; reactions are grouped by the subsystem or pathway that their identifiers have in BiGG, VMH, KEGG or MetaCyc, so a group may be only a fragment of its pathway.

- H+ + 2 Pyruvate -> (S)-2-Acetolactate + CO2 in the cytosol. Acetolactate synthase (EC 2.2.1.6), encoded by EDO11399_1 or (EDO10265_1 and EDO11399_1) or (EDO11399_1 and EDO11400_1).
- (R)-2,3-Dihydroxy-3-methylbutanoate -> 3-Methyl-2-oxobutanoate + H2O in the cytosol. Dihydroxy-acid dehydratase (2,3-dihydroxy-3-methylbutanoate) (EC 4.2.1.9), encoded by EDO11398_1.
- 3-Methyl-2-oxobutanoate + Acetyl-CoA + H2O -> 3-Carboxy-3-hydroxy-4-methylpentanoate + Coenzyme A + H+ in the cytosol. 2-isopropylmalate synthase (EC 2.3.3.13), encoded by EDO10220_1 or EDO10223_1.
- 2-Isopropylmaleate + H2O <-> 3-Carboxy-3-hydroxy-4-methylpentanoate in the cytosol. 2-isopropylmalate hydratase (EC 4.2.1.33), encoded by EDO10222_1 or (EDO10221_1 and EDO10222_1).
- 2-Oxoglutarate + L-Valine <-> 3-Methyl-2-oxobutanoate + L-Glutamate in the cytosol. Valine transaminase (EC 2.6.1.6), encoded by EDO10233_1 or EDO13114_1.
- 2-Oxoglutarate + L-Isoleucine <-> (S)-3-Methyl-2-oxopentanoate + L-Glutamate in the cytosol. Isoleucine transaminase (EC 2.6.1.42), encoded by EDO10233_1 or EDO13114_1.
- 2-Oxoglutarate + L-Leucine <-> 4-Methyl-2-oxopentanoate + L-Glutamate in the cytosol. Leucine transaminase (EC 2.6.1.67), encoded by EDO13114_1.
- 4-Methyl-2-oxopentanoate + L-Glutamate -> 2-Oxoglutarate + L-Leucine in the cytosol. Leucine transaminase (irreversible) (EC 2.6.1.67), encoded by EDO10233_1.
- 3-Carboxy-2-hydroxy-4-methylpentanoate + Nicotinamide adenine dinucleotide -> 3-Carboxy-4-methyl-2-oxopentanoate + H+ + Nicotinamide adenine dinucleotide - reduced in the cytosol. 3-isopropylmalate dehydrogenase (EC 1.1.1.85), encoded by EDO10219_1.
- 3-Carboxy-4-methyl-2-oxopentanoate + H+ -> 4-Methyl-2-oxopentanoate + CO2 in the cytosol. 2-Oxo-4-methyl-3-carboxypentanoate decarboxylation (EC 1.1.1.85), encoded by EDO10219_1 (can also be spontaneous).
- 3-Carboxy-2-hydroxy-4-methylpentanoate <-> 2-Isopropylmaleate + H2O in the cytosol. 3-isopropylmalate dehydratase (EC 4.2.1.33), encoded by EDO10222_1 or (EDO10221_1 and EDO10222_1).
- L-Threonine -> 2-Oxobutanoate + Ammonium in the cytosol. L-threonine deaminase (EC 4.3.1.19), encoded by EDO09673_1.
- 2-Oxobutanoate + H+ + Pyruvate -> (S)-2-Aceto-2-hydroxybutanoate + CO2 in the cytosol. 2-aceto-2-hydroxybutanoate synthase (EC 2.2.1.6), encoded by (EDO10265_1 and EDO11399_1) or (EDO11399_1 and EDO11400_1).
- (S)-2-Aceto-2-hydroxybutanoate + H+ + Nicotinamide adenine dinucleotide phosphate - reduced <-> (R)-2,3-Dihydroxy-3-methylpentanoate + Nicotinamide adenine dinucleotide phosphate in the cytosol. Ketol-acid reductoisomerase (2-Acetolactate) (EC 1.1.1.86), no gene assigned.
- (R)-2,3-Dihydroxy-3-methylpentanoate -> (S)-3-Methyl-2-oxopentanoate + H2O in the cytosol. Dihydroxy-acid dehydratase (2,3-dihydroxy-3-methylpentanoate) (EC 4.2.1.9), encoded by EDO11398_1.